One subsystem of AGORA2 Lactobacillus reuteri DSM 20016, a genome-scale metabolic model of Lactobacillus reuteri DSM 20016, version 2.01: 19 reactions and 26 genes.
Reactions are grouped by the subsystem they have in other AGORA2 strains.

reaction | equation | compartment | EC | gene rule | PMID
1-Pyrroline-4-hydroxy-2-carboxylate aminohydrolase (decyclizing) | 1-Pyrroline-4-hydroxy-2-carboxylate + H2O + H+ ⇌ 2,5-Dioxopentanoate + Ammonium | cytoplasm | 3.5.4.22 | FC53_RS02465 | -
Adenosylmethionine Decarboxylase | S-Adenosyl-L-methionine + H+ → S-Adenosylmethioninamine + CO2 | cytoplasm | 4.1.1.50 | - | -
amidase | 4-Guanidinobutanamide + H2O → 4-Guanidinobutanoate + Ammonium | cytoplasm | 3.5.1.4 | FC53_RS08625 | -
4-Guanidinobutanoate amidinohydrolase | 4-Guanidinobutanoate + H2O ⇌ 4-Aminobutanoate + Urea | cytoplasm | - | FC53_RS06750 or WP_003667251.1 | -
amidase | H2O + 2-Phenylacetamide → Ammonium + phenylacetate | cytoplasm | 3.5.1.4 | FC53_RS08625 | -
amidase | Acetamide + H2O → Acetate + Ammonium | cytoplasm | 3.5.1.4 | FC53_RS08625 | -
amidase | Acrylamide + H2O → acrylate + Ammonium | cytoplasm | 3.5.1.4 | FC53_RS08625 | -
Arginine deiminase | L-arginine + H2O → L-citrulline + Ammonium | cytoplasm | 3.5.3.6 | FC53_RS06555 or WP_003667540.1 or FC53_RS06555 or WP_003667540.1 | -
Carbamate kinase | ATP + CO2 + Ammonium ⇌ ADP + Carbamoyl phosphate + 2 H+ | cytoplasm | 2.7.2.2 | FC53_RS08250 or WP_003667516.1 | -
Creatinine iminohydrolase | creatinine + H2O + H+ ⇌ N-Methylhydantoin + Ammonium | cytoplasm | - | FC53_RS02475 | -
L-Erythro-4-Hydroxyglutamate:2-Oxoglutarate Aminotransferase | 2-Oxoglutarate + erythro-4-hydroxy-L-glutamate(1-) → 4-hydroxy-2-oxoglutarate(2-) + L-glutamate | cytoplasm | 2.6.1.1 | FC53_RS04745 or FC53_RS05295 or WP_003669551.1 or WP_003668432.1 or FC53_RS00325 or FC53_RS07250 or FC53_RS06125 | -
glutamate 5-kinase | ATP + L-glutamate → ADP + L-Glutamate 5-phosphate | cytoplasm | 2.7.2.11 | WP_003667411.1 or FC53_RS08630 | -
Glutamate-5-semialdehyde dehydrogenase, reversible | L-Glutamate 5-phosphate + H+ + NADPH ⇌ L-Glutamate 5-semialdehyde + NADP+ + phosphate | cytoplasm | 1.2.1.41 | FC53_RS08635 | -
gamma-glutamyl-gamma aminobutyric acid dehydrogenase | gamma-glutamyl-gamma-butyraldehyde + H2O + NADP+ ⇌ gamma-glutamyl-gamma aminobutyric acid + 2 H+ + NADPH | cytoplasm | 1.2.1.- | FC53_RS00820 or WP_003668286.1 | -
Gamma-glutamyl-gamma aminobutyric acid dehydrogenase, NAD | gamma-glutamyl-gamma-butyraldehyde + H2O + NAD+ ⇌ gamma-glutamyl-gamma aminobutyric acid + 2 H+ + NADH | cytoplasm | 1.2.1.- | FC53_RS00820 or WP_003668286.1 | -
methylthioadenosine nucleosidase | 5-Methylthioadenosine + H2O → 5-Methylthio-D-ribose + Adenine | cytoplasm | 3.2.2.16 | FC53_RS00740 and FC53_RS00740 | -
L-ProlineNADP+ 5-oxidoreductase | NADP+ + L-proline ⇌ 1-Pyrroline-5-carboxylate + 2 H+ + NADPH | cytoplasm | 1.5.1.2 | FC53_RS04695 or WP_003669531.1 or WP_003667406.1 or FC53_RS08640 | -
L-ProlineNAD+ 5-Oxidoreductase | NAD+ + L-proline → 1-Pyrroline-5-carboxylate + 2 H+ + NADH | cytoplasm | 1.5.1.2, 1.5.99.8 | FC53_RS08640 or WP_003667406.1 or WP_003669531.1 or FC53_RS04695 | -
Succinylarginine dihydrolase | 2 H2O + 2 H+ + N2-Succinyl-L-arginine → CO2 + 2 Ammonium + N2-Succinyl-L-ornithine | cytoplasm | 2.6.1.69 | FC53_RS06555 or WP_003667540.1 | -

Genes: FC53_RS02465, FC53_RS06750, WP_003667251.1, FC53_RS08625, FC53_RS06555, WP_003667540.1, FC53_RS08250, WP_003667516.1, FC53_RS02475, FC53_RS04745, FC53_RS05295, WP_003669551.1, WP_003668432.1, FC53_RS00325, FC53_RS07250, FC53_RS06125, FC53_RS08635, FC53_RS00820, WP_003668286.1, WP_003667411.1, FC53_RS08630, FC53_RS00740, FC53_RS04695, WP_003669531.1, WP_003667406.1, FC53_RS08640

Subsystem: Arginine and proline metabolism